One subsystem of Path2Models BMID000000141500, a genome-scale metabolic model of Enterobacter cloacae (strain SCF1): 12 reactions and 32 genes.
The model assigns no subsystems; reactions are grouped by the KEGG pathway of their KEGG reaction, so a group may be only a fragment of its pathway. Arrows are two-way because the pipeline did not curate directions.

1. L-ribulose-5-phosphate 4-epimerase, EC 5.1.3.4
   D-xylulose 5-phosphate(2-) <-> L-ribulose 5-phosphate(2-)  (intracellular)
   Genes: Entcl_0156 or Entcl_3664 or Entcl_3966 or MetaCyc_GH9V_157_MONOMER or MetaCyc_GH9V_3738_MONOMER
   KEGG R05850

2. L-ribulose-5-phosphate 3-epimerase, EC 5.-.-.-, 5.1.3.1, 5.1.3.22
   L-xylulose 5-phosphate(2-) <-> L-ribulose 5-phosphate(2-)  (intracellular)
   Genes: Entcl_0157 or Entcl_3967 or MetaCyc_GH9V_158_MONOMER or MetaCyc_GH9V_4045_MONOMER
   KEGG R03244

3. 3-Dehydro-L-gulonate:NADP+ 2-oxidoreductase, EC 1.1.1.130
   H(+) + NADPH + 2,3-diketogulonate <-> NADP(+) + 3-dehydro-L-gulonate  (intracellular)
   Genes: Entcl_0163
   KEGG R02639

4. ATP:3-dehydro-L-gulonate 6-phosphotransferase, EC 2.7.1.53
   H(+) + 3-dehydro-L-gulonate 6-phosphate + ADP <-> ATP + 3-dehydro-L-gulonate  (intracellular)
   Genes: Entcl_0159 or MetaCyc_GH9V_160_MONOMER
   KEGG R07127

5. 3-Dehydro-L-gulonate:NAD+ 2-oxidoreductase, EC 1.1.1.130
   H(+) + NADH(2-) + 2,3-diketogulonate <-> 3-dehydro-L-gulonate + NAD(+)  (intracellular)
   Genes: Entcl_0163 or MetaCyc_GH9V_164_MONOMER
   KEGG R02637

6. UDP-glucose:NAD+ 6-oxidoreductase, EC 1.1.1.22
   H2O + UDP-D-glucose(2-) + 2 NAD(+) <-> 3 H(+) + 2 NADH(2-) + UDP-alpha-D-glucuronate(3-)  (intracellular)
   Genes: Entcl_1665 or MetaCyc_GH9V_1701_MONOMER
   KEGG R00286

7. D-Glucuronolactone:NAD+ oxidoreductase, EC 1.2.1.3
   3 H(+) + NADH(2-) + D-glucarate <-> D-glucurono-6,3-lactone + 2 H2O + NAD(+)  (intracellular)
   Genes: Entcl_0755 or Entcl_2778
   KEGG R02957

8. 2,5-dioxopentanoate:NADP+ 5-oxidoreductase, EC 1.2.1.-, 1.2.1.26, 1.2.1.3
   H2O + NADP(+) + 2,5-dioxopentanoate <-> 2 H(+) + 2-oxoglutarate + NADPH  (intracellular)
   Genes: Entcl_0755 or Entcl_2778 or MetaCyc_GH9V_892_MONOMER
   KEGG R00264

9. R07671, EC 2.7.1.69
   ascorbate + Protein N(pi)-phospho-L-histidine <-> Protein histidine + L-ascorbate-6-phosphate  (intracellular)
   Genes: Entcl_1427 or Entcl_1428 or Entcl_1429 or Entcl_2883 or Entcl_3597 or Entcl_3969 or Entcl_3970 or Entcl_3971
   KEGG R07671

10. R07677, EC 3.1.1.-
   H2O + L-ascorbate-6-phosphate <-> H(+) + 3-dehydro-L-gulonate 6-phosphate  (intracellular)
   Genes: Entcl_3972
   KEGG R07677

11. 3-dehydro-L-gulonate-6-phosphate carboxy-lyase, EC 4.1.1.85
   H(+) + 3-dehydro-L-gulonate 6-phosphate <-> L-xylulose 5-phosphate(2-) + CO(2)  (intracellular)
   Genes: Entcl_0158 or Entcl_3968 or MetaCyc_GH9V_4046_MONOMER
   KEGG R07125

12. L-Gulono-1,4-lactone lactonohydrolase, EC 3.1.1.17, 3.1.1.25
   H2O + L-gulono-1,4-lactone <-> H(+) + L-gulonate  (intracellular)
   Genes: Entcl_0164 or MetaCyc_GH9V_165_MONOMER
   KEGG R02933

Subsystem: Ascorbate and aldarate metabolism